Yersinia pestis CO92_GCF_000009065.1.seed (wupeng1998/PEAR): Valine, leucine and isoleucine degradation
Organism: Yersinia pestis CO92
7 reactions and 7 genes.
The model file names no subsystems; reactions are grouped by the subsystem or pathway that their identifiers have in BiGG, VMH, KEGG or MetaCyc, so a group may be only a fragment of its pathway.

1. (2S,3S)-3-hydroxy-2-methylbutanoyl-CoA:NAD+ oxidoreductase (rxn02933_c0), EC 1.1.1.178, 1.1.1.35
   NAD + 2-methyl-3-hydroxy-butyryl-CoA <-> NADH + H+ + 2-Methylacetoacetyl-CoA  (cytosol)
   Genes: fadB [WP_002211546.1] or fadJ [WP_002209705.1]

2. acetyl-CoA:propanoyl-CoA 2-C-acetyltransferase (rxn00676_c0), EC 2.3.1.16, 2.3.1.9
   Acetyl-CoA + Propionyl-CoA <-> CoA + 2-Methylacetoacetyl-CoA  (cytosol)
   Genes: fadI [WP_002209704.1] or fadA [WP_002211545.1]

3. L-Isoleucine:2-oxoglutarate aminotransferase (rxn01575_c0), EC 2.6.1.42
   2-Oxoglutarate + L-Isoleucine <-> L-Glutamate + 3MOP  (cytosol)
   Genes: YPO_RS20590 [WP_002212015.1]

4. L-Valine:2-oxoglutarate aminotransferase (rxn00903_c0), EC 2.6.1.42, 2.6.1.6
   2-Oxoglutarate + L-Valine <-> L-Glutamate + 3-Methyl-2-oxobutanoate  (cytosol)
   Genes: YPO_RS20590 [WP_002212015.1]

5. L-Leucine:2-oxoglutarate aminotransferase (rxn00806_c0), EC 2.6.1.42, 2.6.1.6, 2.6.1.67
   2-Oxoglutarate + L-Leucine <-> L-Glutamate + 4MOP  (cytosol)
   Genes: YPO_RS20590 [WP_002212015.1]

6. (S)-3-Hydroxyisobutyryl-CoA hydro-lyase (rxn02949_c0), EC 4.2.1.17
   H2O + Methacrylyl-CoA <-> (S)-3-Hydroxyisobutyryl-CoA  (cytosol)
   Genes: YPO_RS08285 [WP_002213025.1] or YPO_RS08280 [WP_002213026.1] or fadB [WP_002211546.1] or fadJ [WP_002209705.1]

7. (2S,3S)-3-Hydroxy-2-methylbutanoyl-CoA hydro-liase (rxn02934_c0), EC 4.2.1.17
   2-methyl-3-hydroxy-butyryl-CoA <-> H2O + Tiglyl-CoA  (cytosol)
   Genes: YPO_RS08285 [WP_002213025.1] or YPO_RS08280 [WP_002213026.1] or fadB [WP_002211546.1] or fadJ [WP_002209705.1]